De Novo Triacylglycerol Biosynthesis TG(i-20:0/15:0/i-21:0) (SMP0039979, PW040883)

Organism: Homo sapiens
Category: Metabolite Pathway / Metabolic

Description:
A triglyceride (TG, triacylglycerol, TAG, or triacylglyceride) is an ester derived from glycerol and three fatty acids. Triglycerides are the main constituents of body fat in humans and other animals, as well as vegetable fat. They are also present in the blood to enable the bidirectional transference of adipose fat and blood glucose from the liver, and are a major component of human skin oils. (Wikipedia) De novo biosynthesis of triglycerides is also known as the phosphatidic acid pathway, and it is mainly associated with the liver and adipose tissue. All membrane-localized enzymes are coloured dark green in the image. First, dihydroxyacetone phosphate (or glycerone phosphate) from glycolysis is used by the cytosolic enzyme glycerol-3-phosphate dehydrogenase [NAD(+)] to synthesize sn-glycerol 3-phosphate. Second, the mitochondrial outer membrane enzyme glycerol-3-phosphate acyltransferase esterifies an acyl-group to the sn-1 position of sn-glycerol 3-phosphate to form 1-acyl-sn-glycerol 3-phosphate (lysophosphatidic acid or LPA). The next three steps are localized to the endoplasmic reticulum membrane. The enzyme 1-acyl-sn-glycerol-3-phosphate acyltransferase converts LPA into phosphatidic acid (1,2-diacyl-sn-glycerol 3-phosphate) by esterifying an acyl-group to the sn-2 position of the glycerol backbone. Next, magnesium-dependent phosphatidate phosphatase catalyzes the conversion of phosphatidic acid into diacylglycerol. Last, the enzyme diacylglycerol O-acyltransferase synthesizes triacylglycerol from diacylglycerol and a fatty acyl-CoA.

Proteins:
Glycerol-3-phosphate acyltransferase 1, mitochondrial (GPAM, Q9HCL2); Glycerol-3-phosphate dehydrogenase [NAD(+)], cytoplasmic (GPD1, P21695); 1-acyl-sn-glycerol-3-phosphate acyltransferase alpha (AGPAT1, Q99943); Diacylglycerol O-acyltransferase 1 (DGAT1, O75907); Phosphatidate phosphatase LPIN1 (LPIN1, Q14693)

Metabolites:
Coenzyme A; DG(i-20:0/15:0/0:0); Dihydroxyacetone phosphate; Glycerol 3-phosphate; Hydrogen Ion; Isoeicosanoyl-CoA; Isoheneicosanoyl-CoA; LPA(i-20:0/0:0); NAD; NADH; PA(i-20:0/15:0); Pentadecanoyl-CoA; Phosphate; TG(i-20:0/15:0/i-21:0); Water

Reactions and transport:
1. NADH + Dihydroxyacetone phosphate + Hydrogen Ion => NAD + Glycerol 3-phosphate; catalyst: Glycerol-3-phosphate dehydrogenase [NAD(+)], cytoplasmic (GPD1)
2. Isoeicosanoyl-CoA + Glycerol 3-phosphate => Coenzyme A + LPA(i-20:0/0:0); catalyst: Glycerol-3-phosphate acyltransferase 1, mitochondrial (GPAM)
3. LPA(i-20:0/0:0) + Pentadecanoyl-CoA => Coenzyme A + PA(i-20:0/15:0); catalyst: 1-acyl-sn-glycerol-3-phosphate acyltransferase alpha (AGPAT1)
4. Water + PA(i-20:0/15:0) => DG(i-20:0/15:0/0:0) + Phosphate; catalyst: Phosphatidate phosphatase LPIN1 (LPIN1)
5. DG(i-20:0/15:0/0:0) + Isoheneicosanoyl-CoA => Coenzyme A + TG(i-20:0/15:0/i-21:0); catalyst: Diacylglycerol O-acyltransferase 1 (DGAT1)

Linked pathways:
Glycolysis via Dihydroxyacetone phosphate

References:
PMID 18238778, PMID 21873652, PMID 16214399, PMID 8944226, PMID 24549054, PMID 7772607, PMID 14702039, PMID 17974005